One subsystem of 2572075.3 (emmamglass/Bacterial_Pathogens_GENRE_Database), a genome-scale metabolic model of Campylobacter jejuni: 11 reactions and 10 genes.
The model file names no subsystems; reactions are grouped by the subsystem or pathway that their identifiers have in BiGG, VMH, KEGG or MetaCyc, so a group may be only a fragment of its pathway.
The model names genes by KEGG entries, such as cjj:CJJ81176_0709. These are probably homologs, not this organism's own genes.

1. (E)-4-hydroxy-3-methylbut-2-en-1-yl-diphosphate:oxidized ferredoxin, EC 1.17.7.1
   2-C-methyl-D-erythritol2-4-cyclodiphosphate + 2 H+ + 2 Reducedferredoxin <=> H2O + 1-Hydroxy-2-methyl-2-butenyl 4-diphosphate + 2 Oxidizedferredoxin  (cytosol)
   Genes: cjj:CJJ81176_0709

2. (E)-4-hydroxy-3-methylbut-2-en-1-yl diphosphate reductase, EC 1.17.1.2
   1-Hydroxy-2-methyl-2-butenyl 4-diphosphate + NADH + H+ => DMAPP + H2O + NAD  (cytosol)
   Genes: thep:DYI95_005535 or cju:C8J_0831

3. (2E,6E)-farnesyl diphosphate synthetase, EC 2.5.1.1
   Isopentenyldiphosphate + DMAPP => PPi + H+ + Geranyldiphosphate  (cytosol)
   Genes: cje:Cj1644

4. (2E,6E)-farnesyl diphosphate synthase, EC 2.5.1.10
   Geranyldiphosphate + Isopentenyldiphosphate => Farnesyldiphosphate + PPi + H+  (cytosol)
   Genes: cje:Cj1644

5. (2E,6E)-Farnesyl-Diphosphate:Isopentenyl-Diphosphate Farnesyltranstransferase (Adding 5 Isopentenyl Units), EC 2.5.1.90
   5 Isopentenyldiphosphate + Farnesyldiphosphate => 5 PPi + 5 H+ + Farnesylfarnesylgeraniol  (cytosol)
   Genes: cjl:PJ17_02620

6. (E)-4-hydroxy-3-methylbut-2-en-1-yl diphosphate reductase, EC 1.17.1.2
   NADPH + H+ + 1-Hydroxy-2-methyl-2-butenyl 4-diphosphate => Isopentenyldiphosphate + H2O + NADP  (cytosol)
   Genes: thep:DYI95_005535 or cju:C8J_0831

7. Di-Trans,Poly-Cis-Decaprenyl-Diphosphate:Isopentenyl-Diphosphate, EC 2.5.1.31
   trans,trans,cis-Geranylgeranyl diphosphate + 7 Isopentenyldiphosphate => 7 PPi + 7 H+ + Bactoprenyl diphosphate  (cytosol)
   Genes: cjej:N564_00801

8. Cdp-Me Kinase, EC 2.7.1.148
   4--cytidine5-diphospho-2-C-methyl-D-erythritol + ATP <=> 2-phospho-4--cytidine5-diphospho-2-C-methyl-D-erythritol + ADP + H+  (cytosol)
   Genes: cje:Cj1104

9. CAAX protease, EC 3.4.22.-, 3.4.24.84
   S-Farnesyl protein + H2O <=> Peptide + Protein C-terminal S-farnesyl-L-cysteine  (cytosol)
   Genes: cjj:CJJ81176_0746

10. 2-C-methyl-D-erythritol 2,4-cyclodiphosphate synthase, EC 4.6.1.12
   CMP + 2-C-methyl-D-erythritol2-4-cyclodiphosphate => 2-phospho-4--cytidine5-diphospho-2-C-methyl-D-erythritol  (cytosol)
   Genes: cje:Cj1607

11. 1-Deoxy-D-xylulose-5-phosphate isomeroreductase, EC 1.1.1.267
   NADP + 2-C-methyl-D-erythritol4-phosphate <=> NADPH + H+ + 1-deoxy-D-xylulose5-phosphate  (cytosol)
   Genes: cje:Cj1346c

Subsystem: Terpenoid backbone biosynthesis